Folate biosynthesis in Bifidobacteriaceae bacterium NR043
Subsystem of 2676753.3 (emmamglass/Gardnerella_Pangenome), a genome-scale metabolic model of Bifidobacteriaceae bacterium NR043. It holds 8 reactions and 5 genes.
The model file names no subsystems; reactions are grouped by the subsystem or pathway that their identifiers have in BiGG, VMH, KEGG or MetaCyc, so a group may be only a fragment of its pathway.
The model names genes by KEGG entries, such as gvg:HMPREF0421_20443. These are probably homologs, not this organism's own genes.

reaction | equation | compartment | EC | gene rule | PMID
rxn30368_c: Dihydroneopterin Aldolase | Dihydroneopterin <=> Glycolaldehyde + 6-hydroxymethyl dihydropterin | cytosol | 4.1.2.25 | gvg:HMPREF0421_20443 | -
rxn30396_c: 2-amino-4-hydroxy-6-hydroxymethyldihydropteridine diphosphokinase | 6-hydroxymethyl dihydropterin + ATP <=> 2-Amino-4-hydroxy-6-hydroxymethyl-7-8-dihydropteridinediphosphate + AMP + 2 H+ | cytosol | 2.7.6.3 | gvg:HMPREF0421_20443 | -
rxn07436_c: 7-Aminomethyl-7-Carbaguanine:Nadp+ Oxidoreductase | 2 NADP + Base Q <=> 7-Cyano-7-deazaguanine + 2 NADPH + 3 H+ | cytosol | 1.7.1.13 | tmc:LMI_0676 | -
rxn24829_c: Molybdenum Cofactor Biosynthesis Protein 1 | H2O + GTP => 8-amino-2,12,12-trihydroxy-4,4a,5a,6,9,10,11,11a,12,12a-decahydro-[1,3,2]dioxaphosphinino[4',5':5,6]pyrano[3,2-g]pteridine 2-oxide + PPi + H+ | cytosol | 4.1.99.18 | mtuh:I917_06110 | -
rxn20499_c: Aminodeoxychorismate Synthase | L-Glutamine + Chorismate <=> ADC + L-Glutamate | cytosol | 2.6.1.85 | roa:Pd630_LPD03332 | -
rxn30129_c: Folylpolyglutamate synthase | ATP + L-Glutamate + Tetrahydrofolate <=> THF-L-glutamate + ADP + Phosphate + H+ | cytosol | 6.3.2.17 | gva:HMPREF0424_0464 | -
rxn15454_c: Tetrahydrofolyl-[Glu](n):L-glutamate gamma-ligase (ADP-forming) | ATP + L-Glutamate <=> ADP + Phosphate + THF-L-glutamate | cytosol | 6.3.2.17 | gva:HMPREF0424_0464 | -
rxn19488_c: 7,8-dihydrofolate synthetase | Dihydropteroate + ATP + L-Glutamate => Dihydrofolate + ADP + Phosphate + H+ | cytosol | 6.3.2.12, 6.3.2.17 | gva:HMPREF0424_0464 | -

Genes: gvg:HMPREF0421_20443, gva:HMPREF0424_0464, tmc:LMI_0676, mtuh:I917_06110, roa:Pd630_LPD03332